# Protein export - Thermococcus sp. 4557
KEGG pathway the03060
Organism: Thermococcus sp. 4557 (Prokaryotes > Archaea > Methanobacteriota > Thermococcus)
The steps and any description are KEGG's general ones. This genome's genes are matched to them by orthology.
Class: Genetic Information Processing > Folding, sorting and degradation

[Genes]
GQS_04765: preprotein translocase subunit SecY [K03076]
secD (GQS_06530): preprotein translocase subunit SecD [K03072]
GQS_06535: preprotein translocase subunit SecF [K03074]
GQS_04625: signal recognition particle protein Srp54 [K03106; EC 3.6.5.4]
GQS_02100: cell division protein FtsY [K03110]
GQS_03735: preprotein translocase subunit SecE [K07342]
GQS_09240: signal recognition particle protein Srp19 [K03105]
GQS_05605: Signal peptidase I [K13280; EC 3.4.21.89]
GQS_07620: signal sequence peptidase [K13280; EC 3.4.21.89]
GQS_07740: signal peptidase I [K13280; EC 3.4.21.89]
